One subsystem of output (mishakula-group/BioEMMA_article), a genome-scale metabolic model of an organism or community that the file does not name: 12 reactions and 4 genes.

reaction | equation | compartment | EC | gene rule | PMID
Testosterone:NAD+ 17-oxidoreductase | NAD + Testosterone <-> H+ + NADH + Androstenedione | cytosol | 1.1.1.51 | GJPNBCKF_00535 | -
Testosterone:NADP+ 17-oxidoreductase | NADP + Testosterone <-> H+ + NADPH + Androstenedione | cytosol | 1.1.1.51 | GJPNBCKF_00535 or GJPNBCKF_03512 | -
Estradiol-17beta:NAD+ 17-oxidoreductase | NAD + Estradiol <-> H+ + NADH + Estrone | cytosol | 1.1.1.51 | GJPNBCKF_03424 or GJPNBCKF_00535 | -
Estradiol-17beta:NADP+ 17-oxidoreductase | NADP + Estradiol <-> H+ + NADPH + Estrone | cytosol | 1.1.1.51 | GJPNBCKF_03424 or GJPNBCKF_00535 | -
Androsterone:NAD+ oxidoreductase | NAD + Androsterone <-> H+ + NADH + Androstanedione | cytosol | 1.1.1.213 | GJPNBCKF_03727 | -
Androsterone:NADP+ oxidoreductase | NADP + Androsterone <-> H+ + NADPH + Androstanedione | cytosol | 1.1.1.213 | GJPNBCKF_03727 | -
Androst-5-ene-3beta,17beta-diol:NAD+ oxidoreductase | NAD + Androstenediol <-> H+ + NADH + DHA | cytosol | 1.1.1.51 | GJPNBCKF_00535 | -
Androst-5-ene-3beta,17beta-diol:NADP+ oxidoreductase | NADP + Androstenediol <-> H+ + NADPH + DHA | cytosol | 1.1.1.51 | GJPNBCKF_00535 | -
3alpha,7alpha-Dihydroxy-5beta-cholestane:NAD+ oxidoreductase (B-specific) | NAD + 5beta-Cholestane-3alpha,7alpha-diol <-> H+ + NADH + 7alpha-Hydroxy-5beta-cholestan-3-one | cytosol | 1.1.1.213 | GJPNBCKF_03727 | -
3alpha,7alpha-Dihydroxy-5beta-cholestane:NADP+ oxidoreductase (B-specific) | NADP + 5beta-Cholestane-3alpha,7alpha-diol <-> H+ + NADPH + 7alpha-Hydroxy-5beta-cholestan-3-one | cytosol | 1.1.1.213 | GJPNBCKF_03727 | -
3alpha,7alpha,12alpha-Trihydroxy-5beta-cholestane:NAD+ oxidoreductase (B-specific) | NAD + 3alpha,7alpha,12alpha-Trihydroxycoprostane <-> H+ + NADH + 7alpha,12alpha-Dihydroxy-5beta-cholestan-3-one | cytosol | 1.1.1.213 | GJPNBCKF_03727 | -
3alpha,7alpha,12alpha-Trihydroxy-5beta-cholestane:NADP+ oxidoreductase (B-specific) | NADP + 3alpha,7alpha,12alpha-Trihydroxycoprostane <-> H+ + NADPH + 7alpha,12alpha-Dihydroxy-5beta-cholestan-3-one | cytosol | 1.1.1.213 | GJPNBCKF_03727 | -

Subsystem: testosterone and androsterone degradation to androstendione